Model Exported from COBRA Toolbox (pkocabas80/iPichia2): Transport, Mitochondrial
Organism: Komagataella phaffii GS115
153 reactions and 19 genes.

1. Average fatty acyl-CoA transport into mitochondria
   average acyl-coa [cytosol] <=> average acyl-coa [mitochondrion]

2. Average fatty acid transport into mitochondria
   average fatty acid [cytosol] <=> average fatty acid [mitochondrion]

3. Cardiolipin transport to cytosol for phospholipid composition
   cardiolipin, yeast-specific [mitochondrion] <=> cardiolipin, yeast-specific [cytosol]

4. 3-Carboxy-4-methyl-2-oxopentanoate transport, diffusion, mitochondrial
   3-carboxy-4-methyl-2-oxopentanoate [cytosol] <=> 3-carboxy-4-methyl-2-oxopentanoate [mitochondrion]

5. 4-aminobutanal mitochondrial transport via diffusion
   4-aminobutanal [cytosol] <=> 4-aminobutanal [mitochondrion]

6. 4-aminobutanoate mitochondrial transport via diffusion
   4-aminobutanoate [cytosol] <=> 4-aminobutanoate [mitochondrion]

7. 4-hydroxy-2-oxoglutarate mitochondrial transport via diffusion
   4-hydroxy-2-oxoglutarate [cytosol] <=> 4-hydroxy-2-oxoglutarate [mitochondrion]

8. trans-4-hydroxy-L-proline mitochondrial transport via diffusion
   trans-4-hydroxy-l-proline [cytosol] <=> trans-4-hydroxy-l-proline [mitochondrion]

9. adenine reversible transport, mitochondria
   adenine [cytosol] <=> adenine [mitochondrion]

10. arginine mitochondrial transport via proton symport
   h+ [cytosol] + l-arginine [cytosol] => h+ [mitochondrion] + l-arginine [mitochondrion]

11. asparagine mitochondrial transport via proton transport
   h+ [cytosol] + l-asparagine [cytosol] => h+ [mitochondrion] + l-asparagine [mitochondrion]

12. L-asparagine transport, mitochondrial
   l-asparagine [cytosol] <=> l-asparagine [mitochondrion]

13. L-erythro-4-hydroxyglutamate mitochondrial transport via diffusion
   l-erythro-4-hydroxyglutamate [cytosol] <=> l-erythro-4-hydroxyglutamate [mitochondrion]

14. D-erythrose 4-phosphate mtiochondrial transport via diffusion
   d-erythrose 4-phosphate [cytosol] <=> d-erythrose 4-phosphate [mitochondrion]

15. Formate transport, nuclear
   formate [mitochondrion] => formate [cytosol]

16. guanosine facilated transport in mitochondria
   h+ [cytosol] + guanosine [cytosol] => h+ [mitochondrion] + guanosine [mitochondrion]

17. guanine mitochondrial transport via diffusion
   guanine [cytosol] <=> guanine [mitochondrion]

18. indole-3-acetate mitochondrial transport via diffusion
   indole-3-acetate [cytosol] <=> indole-3-acetate [mitochondrion]

19. L-lactate transport, mitochondrial
   h+ [cytosol] + l-lactate [cytosol] => h+ [mitochondrion] + l-lactate [mitochondrion]

20. Lysine mitochondrial transport via proton symport
   h+ [cytosol] + l-lysine [cytosol] => h+ [mitochondrion] + l-lysine [mitochondrion]

21. histidine mitochondrial transport via proton symport
   h+ [cytosol] + l-histidine [cytosol] => h+ [mitochondrion] + l-histidine [mitochondrion]

22. NMN mitochondrial transport via proton symport
   h+ [cytosol] + nicotinamide d-ribonucleotide [cytosol] => h+ [mitochondrion] + nicotinamide d-ribonucleotide [mitochondrion]

23. panthetheine 4'-phosphate reversible mitochondrial transport
   pantetheine 4'-phosphate [cytosol] <=> pantetheine 4'-phosphate [mitochondrion]

24. Adenosine 3',5'-bisphosphate mitochondrial transport
   adenosine 3',5'-bisphosphate [cytosol] <=> adenosine 3',5'-bisphosphate [mitochondrion]

25. Phenylalanine mitochondrial transport via proton symport
   h+ [cytosol] + l-phenylalanine [cytosol] => h+ [mitochondrion] + l-phenylalanine [mitochondrion]

26. PRPP reversible transport, mitochondrial
   5-phospho-alpha-d-ribose 1-diphosphate [cytosol] <=> 5-phospho-alpha-d-ribose 1-diphosphate [mitochondrion]

27. Quinolinate reversible mitochondrial transport
   quinolinate [cytosol] <=> quinolinate [mitochondrion]

28. Riboflavin reversible mitochondrial transport
   riboflavin [cytosol] => riboflavin [mitochondrion]

29. tryptophan mitochondrial transport via proton symport
   h+ [cytosol] + l-tryptophan [cytosol] => h+ [mitochondrion] + l-tryptophan [mitochondrion]

30. Farnesyl diphosphate transport into mitochondria
   farnesyl diphosphate [cytosol] <=> farnesyl diphosphate [mitochondrion]

31. 2-Dehydro-3-deoxy-D-arabino-heptonate7-phohsphate mitochondrial transport via diffusion
   2-dehydro-3-deoxy-d-arabino-heptonate 7-phosphate [cytosol] <=> 2-dehydro-3-deoxy-d-arabino-heptonate 7-phosphate [mitochondrion]

32. 2-oxoadipate transport out of mitochondria via diffusion
   2-oxoadipate [mitochondrion] => 2-oxoadipate [cytosol]

33. 2-oxoadipate shuttle (cytosol/mitochondria)
   2-oxoglutarate [cytosol] + 2-oxoadipate [mitochondrion] <=> 2-oxoglutarate [mitochondrion] + 2-oxoadipate [cytosol]
   Genes: PAS_chr3_0040

34. 2-oxodicarboylate transporter, mitochondrial
   2-oxoglutarate [mitochondrion] + oxaloglutarate [cytosol] <=> 2-oxoglutarate [cytosol] + oxaloglutarate [mitochondrion]
   Genes: PAS_chr3_0040

35. alpha-ketoglutarate/malate transporter
   l-malate [cytosol] + 2-oxoglutarate [mitochondrion] => 2-oxoglutarate [cytosol] + l-malate [mitochondrion]
   Genes: PAS_chr3_0040

36. malate/succinate mitochondrial shuttle
   l-malate [cytosol] + succinate [mitochondrion] <=> l-malate [mitochondrion] + succinate [cytosol]

37. citrate transport, mitochondrial
   l-malate [mitochondrion] + citrate [cytosol] <=> l-malate [cytosol] + citrate [mitochondrion]
   Genes: PAS_chr3_0177 or PAS_chr3_0769

38. citrate transport, mitochondrial
   citrate [cytosol] + phosphoenolpyruvate [mitochondrion] <=> phosphoenolpyruvate [cytosol] + citrate [mitochondrion]
   Genes: PAS_chr3_0177

39. citrate transport, mitochondrial
   isocitrate [mitochondrion] + citrate [cytosol] <=> isocitrate [cytosol] + citrate [mitochondrion]
   Genes: PAS_chr3_0177 or PAS_chr3_0769

40. malate transport, mitochondrial
   phosphate [mitochondrion] + l-malate [cytosol] => phosphate [cytosol] + l-malate [mitochondrion]

41. succinate transport, mitochondrial
   phosphate [mitochondrion] + succinate [cytosol] => phosphate [cytosol] + succinate [mitochondrion]
   Genes: PAS_chr4_0877

42. succinate-fumarate transport, mitochondrial
   fumarate [mitochondrion] + succinate [cytosol] => succinate [mitochondrion] + fumarate [cytosol]
   Genes: PAS_chr4_0877 or PAS_chr4_0688

43. fumarate reductase, cytosolic/mitochondrial, EC 1.3.5.1, 1.3.99.1
   FADH2 [mitochondrion] + fumarate [cytosol] => FAD [mitochondrion] + succinate [cytosol]
   Genes: PAS_chr3_0225

44. 3-(4-hydroxyphenyl)pyruvate mitochondrial transport via proton symport
   h+ [cytosol] + 3-(4-hydroxyphenyl)pyruvate [cytosol] => h+ [mitochondrion] + 3-(4-hydroxyphenyl)pyruvate [mitochondrion]

45. 3-Octaprenyl-4-hydroxybenzoate mitochondrial transport
   3-hexaprenyl-4-hydroxybenzoate [cytosol] <=> 3-hexaprenyl-4-hydroxybenzoate [mitochondrion]

46. 4-Aminobenzoate mitochondrial transport via diffusion
   4-aminobenzoate [cytosol] <=> 4-aminobenzoate [mitochondrion]

47. O-acetylcarnintine transport into mitochondria via diffusion
   o-acetylcarnitine [cytosol] => o-acetylcarnitine [mitochondrion]

48. ADP/ATP transporter, mitochondrial
   ADP [cytosol] + ATP [mitochondrion] => ATP [cytosol] + ADP [mitochondrion]
   Genes: PAS_chr4_0210

49. L-carnitine transport out of mitochondria via diffusion
   carnitine [mitochondrion] => carnitine [cytosol]

50. dhnpt mitochondrial transport, EC 5.1.99.
   dihydroneopterin [cytosol] <=> dihydroneopterin [mitochondrion]

51. Dihydropteroate mitochondrial transport via diffusion
   dihydropteroate [cytosol] <=> dihydropteroate [mitochondrion]

52. D-lactate transport, mitochondrial
   h+ [cytosol] + d-lactate [cytosol] => h+ [mitochondrion] + d-lactate [mitochondrion]

53. D-lactate/pyruvate antiport, mitochondrial
   pyruvate [mitochondrion] + d-lactate [cytosol] <=> pyruvate [cytosol] + d-lactate [mitochondrion]

54. pyruvate mitochondrial transport via proton symport
   h+ [cytosol] + pyruvate [cytosol] => h+ [mitochondrion] + pyruvate [mitochondrion]

55. glycoaldehyde mitochondrial transport
   glycolaldehyde [cytosol] <=> glycolaldehyde [mitochondrion]

56. indole-3-acetaldehyde mitochondrial transport via diffusion
   indole-3-acetaldehyde [cytosol] <=> indole-3-acetaldehyde [mitochondrion]

57. pantothenate mitochondrial transport
   (r)-pantoate [cytosol] <=> (r)-pantoate [mitochondrion]

58. phosphatidate reversible transport, mitochondrial, yeast-specific
   phosphatidate, yeast-specific [cytosol] <=> phosphatidate, yeast-specific [mitochondrion]

59. phosphate transporter, mitochondrial
   h+ [cytosol] + phosphate [cytosol] <=> h+ [mitochondrion] + phosphate [mitochondrion]
   Genes: PAS_chr1-4_0615

60. 2-Methylbutanal transport (mitochondrial)
   2-methylbutanal [cytosol] <=> 2-methylbutanal [mitochondrion]

61. 2-methyl-1-butanol transport (mitochondrial)
   2-methyl-1-butanol [cytosol] <=> 2-methyl-1-butanol [mitochondrion]

62. 2-methylpropanal transport (mitochondrial)
   2-methylpropanal [cytosol] <=> 2-methylpropanal [mitochondrion]

63. 3-Hexaprenyl-4,5-dihydroxybenzoate transport, mitochondrial
   3-hexaprenyl-4,5-dihydroxybenzoate [cytosol] <=> 3-hexaprenyl-4,5-dihydroxybenzoate [mitochondrion]

64. 3-methylbutanal transport (mitochondrial)
   3-methylbutanal [cytosol] <=> 3-methylbutanal [mitochondrion]

65. CTP/CMP antiport
   2 h+ [cytosol] + CTP [cytosol] + CMP [mitochondrion] => 2 h+ [mitochondrion] + CMP [cytosol] + CTP [mitochondrion]

66. isoamyl alcohol transport (mitochondrial)
   isoamyl alcohol [cytosol] <=> isoamyl alcohol [mitochondrion]

67. isobutyl alcohol transport (mitochondrial)
   isobutyl alcohol [cytosol] <=> isobutyl alcohol [mitochondrion]

68. Tryptophol transport (mitochondrial)
   indole-3-ethanol [cytosol] <=> indole-3-ethanol [mitochondrion]

69. Isopentenyl diphosphate transport, mitochondrial
   isopentenyl diphosphate [cytosol] <=> isopentenyl diphosphate [mitochondrion]

70. Phenylacetaldehyde transport (mitochondrial)
   phenylacetaldehyde [cytosol] <=> phenylacetaldehyde [mitochondrion]

71. all-trans-Pentaprenyl diphosphate transport, mitochondrial
   All trans Pentaprenyl diphosphate [cytosol] <=> All trans Pentaprenyl diphosphate [mitochondrion]

72. Glutamate transport (uniporter), mitochondrial
   l-glutamate [cytosol] => l-glutamate [mitochondrion]
   Genes: PAS_chr3_0434

73. Thiamine diphosphate transport, mitochondria
   thiamine diphosphate [cytosol] => thiamine diphosphate [mitochondrion]
   Genes: PAS_chr3_0756

74. 10-Formyltetrahydrofolate mitochondrial transport via diffusion
   10-formyltetrahydrofolate [cytosol] <=> 10-formyltetrahydrofolate [mitochondrion]

75. 5-Methyltetrahydrofolate mitochondrial transport via diffusion
   5-methyltetrahydrofolate [cytosol] <=> 5-methyltetrahydrofolate [mitochondrion]

76. L-glutamine transport via electroneutral transporter
   l-glutamine [cytosol] <=> l-glutamine [mitochondrion]

77. glycine passive transport to mitochondria
   glycine [cytosol] <=> glycine [mitochondrion]

78. Propionate transport, diffusion
   propionate [cytosol] <=> propionate [mitochondrion]

79. 5,6,7,8-Tetrahydrofolate transport, diffusion, mitochondrial
   tetrahydrofolate [cytosol] <=> tetrahydrofolate [mitochondrion]

80. Valine reversible mitochondrial transport
   l-valine [cytosol] => l-valine [mitochondrion]

81. Glutathione disulfide Mitochondrial permease
   oxidized glutathione [cytosol] <=> oxidized glutathione [mitochondrion]

82. h2s transport (diffusion)
   hydrogen sulfide [mitochondrion] <=> hydrogen sulfide [cytosol]

83. Nicotinamine Mitochondrial permease
   nicotinamide [cytosol] <=> nicotinamide [mitochondrion]

84. O-acetyl-L-homoserine mitochondrial permease
   o-acetyl-l-homoserine [cytosol] <=> o-acetyl-l-homoserine [mitochondrion]

85. L-homoserine mitochondrial permease
   l-homoserine [mitochondrion] <=> l-homoserine [cytosol]

86. orotate mitochondrial permease
   orotate [cytosol] <=> orotate [mitochondrion]

87. L-methionine mitochondrial permease
   l-methionine [mitochondrion] => l-methionine [cytosol]

88. L-tryptophan transport
   l-tryptophan [cytosol] => l-tryptophan [mitochondrion]

89. L-tyrosine transport
   l-tyrosine [cytosol] => l-tyrosine [mitochondrion]

90. L-cysteine mitochondrial permease
   l-cysteine [cytosol] <=> l-cysteine [mitochondrion]

91. sulfur diffusion
   sulfur [cytosol] <=> sulfur [mitochondrion]

92. 1-Pyrroline-5-carboxylate transport into mitochondria
   1-pyrroline-5-carboxylate [mitochondrion] <=> 1-pyrroline-5-carboxylate [cytosol]

93. 4-Methyl-2-oxopentanoate transport into mitochondria
   4-methyl-2-oxopentanoate [cytosol] <=> 4-methyl-2-oxopentanoate [mitochondrion]

94. 5,10-methenyltetrahydrofolate mitochondrial permease
   5,10-methenyltetrahydrofolate [cytosol] => 5,10-methenyltetrahydrofolate [mitochondrion] Closed in the default model.

95. Glutathione transport into mitochondria
   reduced glutathione [mitochondrion] <=> reduced glutathione [cytosol]

96. O-acetyl-L-serine mitochondrial permease
   o-acetyl-l-serine [cytosol] <=> o-acetyl-l-serine [mitochondrion]

97. N2-acetyl-L-ornithine mitochondrial permease
   n-acetylornithine [cytosol] => n-acetylornithine [mitochondrion] Closed in the default model.

98. acetoacetate mitochondrial membrane diffusion
   acetoacetate [cytosol] <=> acetoacetate [mitochondrion]

99. Mitochondrial NAD+ transporter, involved in the transport of NAD+ into the mitochondria
   nad+ [cytosol] <=> nad+ [mitochondrion]
   Genes: PAS_chr2-1_0419 or PAS_chr3_0099

100. Fe2 transport into mitochondria via diffusion
   fe2+ [cytosol] <=> fe2+ [mitochondrion]

101. dihydroorotate mitochondrial permease
   (s)-dihydroorotate [cytosol] <=> (s)-dihydroorotate [mitochondrion]

102. L-threonine mitochondrial permease
   l-threonine [cytosol] => l-threonine [mitochondrion]

103. Mitochondrial membrane transporter
   2-(alpha-hydroxyethyl)thiamine diphosphate [cytosol] <=> 2-(alpha-hydroxyethyl)thiamine diphosphate [mitochondrion]

104. (S)-Methylmalonate semialdehyde transport to the mitochondria
   (s)-methylmalonate semialdehyde [cytosol] <=> (s)-methylmalonate semialdehyde [mitochondrion]

105. Acetyl-CoA mitochondrial permease
   acetyl-coa [mitochondrion] => acetyl-coa [cytosol] Closed in the default model.

106. 2-acetolactate mitochondrial permease
   (s)-2-acetolactate [mitochondrion] <=> (s)-2-acetolactate [cytosol]

107. carbamoyl phosphate mitochondrial permease
   carbamoyl phosphate [cytosol] <=> carbamoyl phosphate [mitochondrion]

108. coproporphyrinogen III mitochondrial permease
   coproporphyrinogen iii [cytosol] <=> coproporphyrinogen iii [mitochondrion]

109. Homocitrate transport into mitochondria
   homocitrate [cytosol] <=> homocitrate [mitochondrion]

110. lactaldehyd mitochondrial permease
   l-lactaldehyde [cytosol] <=> l-lactaldehyde [mitochondrion]

111. L-kynurenine mitochondrial permease
   l-kynurenine [cytosol] <=> l-kynurenine [mitochondrion]

112. L-Serine mitochondrial permease
   l-serine [cytosol] => l-serine [mitochondrion]

113. trans,trans,cis-Geranylgeranyl diphosphate transport into mitochondria
   trasn,trans,cis-geranylgeranyl diphosphate [cytosol] <=> trasn,trans,cis-geranylgeranyl diphosphate [mitochondrion]

114. (R)-2,3-Dihydroxy-3-methylpentanoate mitochondrial transport
   (r)-2,3-dihydroxy-3-methylpentanoate [mitochondrion] <=> (r)-2,3-dihydroxy-3-methylpentanoate [cytosol]

115. dihydrofolate reversible mitochondrial transport
   7,8-dihydrofolate [cytosol] <=> 7,8-dihydrofolate [mitochondrion]

116. L-proline transport, mitochondrial
   l-proline [cytosol] <=> l-proline [mitochondrion]

117. all-trans-Hexaprenyl diphosphate Mitochondrial permease
   all-trans-hexaprenyl diphosphate [cytosol] <=> all-trans-hexaprenyl diphosphate [mitochondrion]

118. Acyl carrier protein transport, mitochondrial
   acyl carrier protein [mitochondrion] <=> acyl carrier protein [cytosol]

119. 2-Dehydropantoate mitochondrial transport
   2-dehydropantoate [cytosol] <=> 2-dehydropantoate [mitochondrion]

120. 2-Isopropylmalate transport, diffusion, mitochondrial
   3-carboxy-3-hydroxy-4-methylpentanoate [cytosol] <=> 3-carboxy-3-hydroxy-4-methylpentanoate [mitochondrion]

121. 3-methyl-2-oxobutanoate transport, diffusion, mitochondrial
   3-methyl-2-oxobutanoate [cytosol] <=> 3-methyl-2-oxobutanoate [mitochondrion]

122. 3-Methyl-2-oxopentanoate transport, diffusion, mitochondrial
   (s)-3-methyl-2-oxopentanoate [cytosol] <=> (s)-3-methyl-2-oxopentanoate [mitochondrion]

123. 4-Hydroxybenzoate mitochondrial transport
   4-hydroxybenzoate [cytosol] <=> 4-hydroxybenzoate [mitochondrion]

124. 5-Aminolevulinate mitochondrial transport
   5-aminolevulinate [cytosol] <=> 5-aminolevulinate [mitochondrion]

125. acetaldehyde mitochondrial diffusion
   acetaldehyde [mitochondrion] <=> acetaldehyde [cytosol]

126. acetate transport, mitochondrial
   acetate [cytosol] <=> acetate [mitochondrion]

127. S-adenosyl-L-homocysteine reversible transport, mitochondrial
   s-adenosyl-l-homocysteine [cytosol] <=> s-adenosyl-l-homocysteine [mitochondrion]

128. S-Adenosyl-L-methionine reversible transport, mitochondrial
   s-adenosyl-l-methionine [cytosol] <=> s-adenosyl-l-methionine [mitochondrion]

129. CO2 transport (diffusion), mitochondrial
   CO2 [cytosol] <=> CO2 [mitochondrion]

130. carnithine-acetylcarnithine carrier, mitochondrial
   carnitine [mitochondrion] + o-acetylcarnitine [cytosol] => o-acetylcarnitine [mitochondrion] + carnitine [cytosol]
   Genes: PAS_chr2-2_0355

131. dihydroxyacetone phosphate transport, mitochondrial
   dihydroxyacetone phosphate [mitochondrion] <=> dihydroxyacetone phosphate [cytosol]

132. ethanol transport to mitochondria (diffusion)
   ethanol [cytosol] <=> ethanol [mitochondrion]

133. FAD/FMN antiport
   FAD [cytosol] + FMN [mitochondrion] => FMN [cytosol] + FAD [mitochondrion]

134. glycerol-3-phosphate shuttle
   glycerol 3-phosphate [cytosol] <=> glycerol 3-phosphate [mitochondrion]

135. H2O transport, mitochondrial
   H2O [cytosol] <=> H2O [mitochondrion]

136. Hydroxymethylglutaryl-CoA reversible mitochondrial transport
   hydroxymethylglutaryl-coa [cytosol] <=> hydroxymethylglutaryl-coa [mitochondrion]

137. NH3 mitochondrial transport
   ammonium [cytosol] <=> ammonium [mitochondrion]

138. O2 transport (diffusion)
   oxygen [cytosol] <=> oxygen [mitochondrion]

139. oxaloacetate transport, mitochondrial
   h+ [cytosol] + oxaloacetate [cytosol] => h+ [mitochondrion] + oxaloacetate [mitochondrion]

140. ornithine mitochondrial transport via proton antiport
   h+ [cytosol] + ornithine [mitochondrion] => h+ [mitochondrion] + ornithine [cytosol]
   Genes: PAS_chr2-1_0530 or PAS_chr3_0100

141. protoporphyrinogen IX mitochondrial transport
   protoporphyrinogen ix [cytosol] <=> protoporphyrinogen ix [mitochondrion]

142. GTP/GDP translocase, mitochondrial (electroneutral)
   h+ [cytosol] + GTP [cytosol] + GDP [mitochondrion] => h+ [mitochondrion] + GDP [cytosol] + GTP [mitochondrion]
   Genes: PAS_chr3_0255

143. 2obut transporter (mitochondrial)
   2-oxobutanoate [cytosol] <=> 2-oxobutanoate [mitochondrion]

144. Alanine transport from mitochondia to cytoplasm
   l-alanine [mitochondrion] => l-alanine [cytosol]

145. 2-phenylethanol reversible transport, mitochondrial
   2-phenylethanol [mitochondrion] <=> 2-phenylethanol [cytosol]

146. phosphatidylserine mitochondrial  transport, yeast-specific
   phosphatidylserine, yeast-specific [cytosol] <=> phosphatidylserine, yeast-specific [mitochondrion]

147. CoA transporter (mitochondrial), irreversible
   CoA [cytosol] => CoA [mitochondrion]
   Genes: PAS_chr1-3_0250

148. phosphatidylethanolamine mitochondrial transport, yeast-specific
   phosphatidylethanolamine, yeast-specific [cytosol] <=> phosphatidylethanolamine, yeast-specific [mitochondrion]

149. UTP/UMP antiport
   2 h+ [cytosol] + UTP [cytosol] + UMP [mitochondrion] => 2 h+ [mitochondrion] + UMP [cytosol] + UTP [mitochondrion]
   Genes: PAS_chr1-4_0423

150. Isoleucine transport from mitochondria to cytosol
   l-isoleucine [mitochondrion] => l-isoleucine [cytosol]

151. phosphate transport via hydroxide ion symport, mitochondrial
   phosphate [cytosol] + hydroxide ion [mitochondrion] <=> phosphate [mitochondrion] + hydroxide ion [cytosol]
   Genes: PAS_chr4_0488

152. aspartate mitochondrial transport via proton symport
   h+ [cytosol] + l-aspartate [cytosol] => h+ [mitochondrion] + l-aspartate [mitochondrion]

153. Aspartate-glutamate transporter
   l-glutamate [cytosol] + l-aspartate [mitochondrion] => l-glutamate [mitochondrion] + l-aspartate [cytosol]
   Genes: PAS_chr3_0434